One subsystem of 1313.39228 (emmamglass/Bacterial_Pathogens_GENRE_Database), a genome-scale metabolic model of an organism or community that the file does not name: 3 reactions and 4 genes.
The model file names no subsystems; reactions are grouped by the subsystem or pathway that their identifiers have in BiGG, VMH, KEGG or MetaCyc, so a group may be only a fragment of its pathway.
The model names genes by KEGG entries, such as spn:SP_1881. These are probably homologs, not this organism's own genes.

1. Glutamate Racemase, EC 5.1.1.3
   L-Glutamate <=> D-Glutamate  (cytosol)
   Genes: spn:SP_1881

2. UDP-N-acetylmuramoyl-L-alanine:D-glutamate ligase(ADP-forming), EC 6.3.2.9
   UDP-N-acetylmuramoyl-L-alanine + D-Glutamate + ATP => UDP-N-acetylmuramoyl-L-alanyl-D-glutamate + ADP + Phosphate + H+  (cytosol)
   Genes: snt:SPT_0710

3. UDP-N-acetylmuramate:L-alanine ligase (ADP-forming), EC 6.3.2.8
   ATP + L-Alanine + UDP-MurNAc => ADP + Phosphate + H+ + UDP-N-acetylmuramoyl-L-alanine  (cytosol)
   Genes: mfv:Mfer_0336 or spd:SPD_1349

Genes: snt:SPT_0710, spn:SP_1881, mfv:Mfer_0336, spd:SPD_1349

Subsystem: D-Glutamine and D-glutamate metabolism